One subsystem of Path2Models BMID000000140394, a genome-scale metabolic model of Heliobacterium modesticaldum (strain ATCC 51547 / Ice1): 5 reactions and 4 genes.
The model assigns no subsystems; reactions are grouped by the KEGG pathway of their KEGG reaction, so a group may be only a fragment of its pathway. Arrows are two-way because the pipeline did not curate directions.

reaction | equation | compartment | EC | gene rule | PMID
ATP:D-glucose 6-phosphotransferase | H(+) + beta-D-glucose 6-phosphate(2-) + ADP ⇌ ATP + D-glucopyranose | intracellular | 2.7.1.1, 2.7.1.2 | HM1_0763 | -
dTDP-6-deoxy-L-talose:NADP+ 4-oxidoreductase | H(+) + dTDP-4-dehydro-6-deoxy-L-mannose(2-) + NADPH ⇌ NADP(+) + dTDP-6-deoxy-beta-L-mannose | intracellular | 1.1.1.133, 1.1.1.134 | HM1_1175 or MetaCyc_GI46_794_MONOMER | -
dTDP-4-dehydro-6-deoxy-D-glucose 3,5-epimerase | dTDP-4-dehydro-6-deoxy-L-mannose(2-) ⇌ dTDP-4-dehydro-6-deoxy-alpha-D-glucose | intracellular | 5.1.3.13 | - | -
dTDPglucose 4,6-hydro-lyase | H2O + dTDP-4-dehydro-6-deoxy-alpha-D-glucose ⇌ dTDP-alpha-D-glucose | intracellular | 4.2.1.46 | MetaCyc_GI46_721_MONOMER | -
dTTP:alpha-D-glucose-1-phosphate thymidylyltransferase | H(+) + diphosphate(3-) + dTDP-alpha-D-glucose ⇌ H(+) + dTTP(3-) + alpha-D-glucose 1-phosphate(2-) | intracellular | 2.7.7.24, 2.7.7.33 | - | -

Subsystem: Streptomycin biosynthesis